One subsystem of AGORA2 Escherichia coli STEC S1191, a genome-scale metabolic model of Escherichia coli STEC S1191, version 2.01: 20 reactions and 11 genes.

- adenosyl-cobyric acid + 1-Aminopropan-2-ol + ATP => Adenosyl cobinamide + ADP + H+ + phosphate in the cytosol. adenosylcobinamide-phosphate synthase (EC 6.3.1.10), encoded by 754090.3.1770.peg.
- Adenosyl cobinamide + ATP => Adenosyl cobinamide phosphate + ADP + H+ in the cytosol. Adenosyl cobinamide kinase (EC 2.7.1.156), encoded by BC61_RS10880.
- Adenosyl cobinamide phosphate + GTP + H+ => Adenosine-GDP-cobinamide + Diphosphate in the cytosol. Adenosyl cobinamide phosphate guanyltransferase (EC 2.7.1.156), encoded by 754090.3.2747_35.peg.
- Adenosine-GDP-cobinamide + N1-(alpha-D-ribosyl)-5,6-dimethylbenzimidazole => Adenosylcobalamin + GMP + H+ in the cytosol. Adenosylcobalamin 5-phosphate synthase (EC 3.1.3.73), encoded by 754090.3.2746_37.peg.
- ATP + Cob(I)alamin + H+ <=> Adenosylcobalamin + triphosphate(5-) in the cytosol. cob(I)alamin adenosyltransferase (EC 2.5.1.17), no gene assigned.
- ATP + Cobinamide + H+ <=> Adenosyl cobinamide + triphosphate(5-) in the cytosol. Cobinamide adenyltransferase (EC 2.5.1.17), encoded by BC61_RS13900.
- Adenosyl cobinamide + GTP => Adenosyl cobinamide phosphate + GDP + H+ in the cytosol. Adenosyl cobinamide kinase (GTP) (EC 2.7.1.156), encoded by BC61_RS10880.
- adenosyl-cobyric acid + D-1-Aminopropan-2-ol O-phosphate + ATP => Adenosyl cobinamide phosphate + ADP + H+ + phosphate in the cytosol. adenosylcobinamide-phosphate synthase (EC 6.3.1.10), encoded by 754090.3.1770.peg.
- S-Adenosyl-L-methionine + cobalt-precorrin 4 => S-Adenosyl-L-homocysteine + cobalt-precorrin 5 + H+ in the cytosol. precorrin-4 C11-methyltransferase (EC 2.1.1.133), no gene assigned.
- S-Adenosyl-L-methionine + Precorrin 1 <=> S-Adenosyl-L-homocysteine + dihydrosirohydrochlorin in the cytosol. S adenosyl L methionine precorrin 1 C methyltransferase, encoded by BC61_RS03750.
- S-Adenosyl-L-methionine + Uroporphyrinogen III <=> S-Adenosyl-L-homocysteine + H+ + Precorrin 1 in the cytosol. S adenosyl L methionine uroporphyrinogen III C methyltransferase, encoded by BC61_RS03750.
- dihydrosirohydrochlorin + NAD+ => H+ + NADH + sirohydrochlorin in the cytosol. sirohydrochlorin dehydrogenase (NAD) (EC 1.3.1.76, 2.1.1.107), encoded by 754090.3.4285_1.peg or 754090.3.4285_1.peg.
- Fe2+ + sirohydrochlorin => 3 H+ + Siroheme in the cytosol. sirohydrochlorin ferrochelatase (EC 2.1.1.107, 1.3.1.76, 4.99.1.4), encoded by BC61_RS03750.
- S-Adenosyl-L-methionine + cobalt-precorrin 5 + H2O => Acetaldehyde + S-Adenosyl-L-homocysteine + cobalt-precorrin 6 + H+ in the cytosol. precorrin-5 C1-methyltransferase (EC 2.1.1.-), no gene assigned.
- 2 S-Adenosyl-L-methionine + Coproporphyrinogen III => 2 CO2 + 2 5-Deoxyadenosine + 2 L-methionine + Protoporphyrinogen IX in the cytosol. Oxygen Independent coproporphyrinogen-III oxidase (EC 1.3.99.22), encoded by BC61_RS02025.
- 3 Fumarate + Protoporphyrinogen IX => Protoporphyrin + 3 Succinate in the cytosol. protoporphyrinogen oxidase (anaerobic) (EC 1.3.3.4), encoded by BC61_RS02105.
- 2 Cob(II)yrinate a,c diamide + NADH => 2 Cob(I)yrinate a,c diamide + H+ + NAD+ in the cytosol. cob(II)yrinic acid a,c-diamide reductase (EC 1.16.8.1), no gene assigned.
- ATP + Cob(I)yrinate a,c diamide + H+ => Adenosyl cobyrinate diamide + triphosphate(5-) in the cytosol. cob(I)yrinic acid a,c-diamide adenosyltransferase (EC 2.5.1.17), encoded by 754090.3.2098_31.peg.
- ATP + L-threonine => ADP + H+ + L-Threonine O-3-phosphate in the cytosol. L threonine kinase (EC 2.7.1.177), no gene assigned.
- N1-(5-Phospho-alpha-D-ribosyl)-5,6-dimethylbenzimidazole + H2O => phosphate + N1-(alpha-D-ribosyl)-5,6-dimethylbenzimidazole in the cytosol. alpha-ribazole 5-phosphate phosphatase (EC 3.1.3.-), encoded by BC61_RS18995.

Subsystem: Vitamin B12 metabolism